Cysteine and methionine metabolism in Latilactobacillus sakei
Subsystem of Lactobacillus sakei strain RI-516 (Tjmoutinho/Lactobacillus), a genome-scale metabolic model of Latilactobacillus sakei. It holds 4 reactions and 4 genes.
The model file names no subsystems; reactions are grouped by the subsystem or pathway that their identifiers have in BiGG, VMH, KEGG or MetaCyc, so a group may be only a fragment of its pathway.

1. Methylthioadenosine methylthioribohydrolase, EC 3.2.2.16, 3.2.2.9
   H2O + 5-Methylthioadenosine <-> Adenine + 5-Methylthio-D-ribose  (cytosol)
   Genes: 1599__SBML_DOTCSBML_DOT__peg_._1312 and 1599__SBML_DOTCSBML_DOT__peg_._1312

2. S-Adenosyl-L-homocysteine homocysteinylribohydrolase, EC 3.2.2.9
   H2O + S-Adenosyl-homocysteine <-> Adenine + S-Ribosylhomocysteine  (cytosol)
   Genes: 1599__SBML_DOTCSBML_DOT__peg_._1312 and 1599__SBML_DOTCSBML_DOT__peg_._1312

3. ATP:L-methionine S-adenosyltransferase, EC 2.5.1.6
   H2O + ATP + L-Methionine -> Phosphate + PPi + S-Adenosyl-L-methionine + H+  (cytosol)
   Genes: 1599__SBML_DOTCSBML_DOT__peg_._1451

4. 3-Mercaptolactate:NAD+ oxidoreductase, EC 1.1.1.27
   NAD + 3-Mercaptolactate <-> NADH + H+ + Mercaptopyruvate  (cytosol)
   Genes: 1599__SBML_DOTCSBML_DOT__peg_._1673 or 1599__SBML_DOTCSBML_DOT__peg_._481